Cardiolipin Biosynthesis CL(10:0/18:0/a-21:0/24:0) (SMP0178679)

Organism: Homo sapiens
Category: Metabolite Pathway / Metabolic

Description:
Cardiolipin (CL) is an important component of the inner mitochondrial membrane where it constitutes about 20% of the total lipid composition. It is essential for the optimal function of numerous enzymes that are involved in mitochondrial energy metabolism (Wikipedia). Cardiolipin biosynthesis occurs mainly in the mitochondria, but there also exists an alternative synthesis route for CDP-diacylglycerol that takes place in the endoplasmic reticulum. This second route may supplement this pathway. All membrane-localized enzymes are coloured dark green in the image. First, dihydroxyacetone phosphate (or glycerone phosphate) from glycolysis is used by the cytosolic enzyme glycerol-3-phosphate dehydrogenase [NAD(+)] to synthesize sn-glycerol 3-phosphate. Second, the mitochondrial outer membrane enzyme glycerol-3-phosphate acyltransferase esterifies an acyl-group to the sn-1 position of sn-glycerol 3-phosphate to form 1-acyl-sn-glycerol 3-phosphate (lysophosphatidic acid or LPA). Third, the enzyme 1-acyl-sn-glycerol-3-phosphate acyltransferase converts LPA into phosphatidic acid (PA or 1,2-diacyl-sn-glycerol 3-phosphate) by esterifying an acyl-group to the sn-2 position of the glycerol backbone. PA is then transferred to the inner mitochondrial membrane to continue cardiolipin synthesis. Fourth, magnesium-dependent phosphatidate cytidylyltransferase catalyzes the conversion of PA into CDP-diacylglycerol. Fifth, CDP-diacylglycerol--glycerol-3-phosphate 3-phosphatidyltransferase synthesizes phosphatidylglycerophosphate (PGP). Sixth, phosphatidylglycerophosphatase and protein-tyrosine phosphatase dephosphorylates PGP to form phosphatidylglycerol (PG). Last, cardiolipin synthase catalyzes the synthesis of cardiolipin by transferring a phosphatidyl group from a second CDP-diacylglycerol to PG. It requires a divalent metal cation cofactor.

References:
PMID 16678169, PMID 21173190, PMID 22409430, PMID 18238778, PMID 16460752, PMID 24549054, PMID 7772607, PMID 14702039, PMID 17974005